Lactobacillus rhamnosus strain Lrh16 (Tjmoutinho/Lactobacillus): Peptidoglycan biosynthesis
Organism: Lacticaseibacillus rhamnosus
7 reactions and 7 genes.
The model file names no subsystems; reactions are grouped by the subsystem or pathway that their identifiers have in BiGG, VMH, KEGG or MetaCyc, so a group may be only a fragment of its pathway.

- ATP + L-Lysine + UDP-N-acetylmuramoyl-L-alanyl-D-glutamate <-> ADP + Phosphate + H+ + UDP-N-acetylmuramoyl-L-alanyl-D-glutamyl-L-lysine in the cytosol. UDP-N-acetylmuramoyl-L-alanyl-D-glutamate:L-lysine gamma-ligase (ADP-forming) (EC 6.3.2.7), encoded by 47715_._166_._peg_._2148.
- H2O + Bactoprenyl diphosphate -> Phosphate + 2 H+ + Undecaprenylphosphate in the cytosol. Undecaprenyl-diphosphate phosphohydrolase (EC 3.6.1.27), encoded by 47715_._166_._peg_._1413.
- Undecaprenylphosphate + UDPMurAc(oyl-L-Ala-D-gamma-Glu-L-Lys-D-Ala-D-Ala) <-> UMP + MurAc(oyl-L-Ala-D-gamma-Glu-L-Lys-D-Ala-D-Ala)-diphospho- undecaprenol in the cytosol. UDPMurAc(oyl-L-Ala-D-gamma-Glu-L-Lys-D-Ala-D-Ala):undecaprenyl-phosphate phospho-N-acetylmuramoyl-pentapeptide-transferase (EC 2.7.8.13), encoded by 47715_._166_._peg_._1207.
- Undecaprenylphosphate + UDP-N-acetylmuramoyl-L-alanyl-D-glutamyl-6-carboxy-L-lysyl-D-alanyl- D-alanine <-> UMP + Undecaprenyl-diphospho-N-acetylmuramoyl-L-alanyl-D-glutamyl-meso-2-6-diaminopimeloyl-D-alanyl-D-alanine in the cytosol. UDP-N-acetylmuramoyl-L-alanyl-gamma-D-glutamyl-meso-2,6-diaminopimeloyl-D-alanyl-D-alanine:undecaprenyl-phosphate phospho-N-acetylmuramoyl-pentapeptide-transferase (EC 2.7.8.13), encoded by 47715_._166_._peg_._1207.
- UDP-N-acetylglucosamine + Undecaprenyl-diphospho-N-acetylmuramoyl-L-alanyl-D-glutamyl-meso-2-6-diaminopimeloyl-D-alanyl-D-alanine <-> UDP + Undecaprenyl-diphospho-N-acetylmuramoyl--N-acetylglucosamine-L-ala-D-glu-meso-2-6-diaminopimeloyl-D-ala-D-ala in the cytosol. UDP-N-acetyl-D-glucosamine:undecaprenyl-diphospho-N-acetylmuramoyl-L-alanyl-gamma-D-glutamyl-meso-2,6-diaminopimeloyl-D-alanyl-D-alanine 4-beta-N-acetylglucosaminlytransferase (EC 2.4.1.227), encoded by 47715_._166_._peg_._1209 or 47715_._166_._peg_._1210 or 47715_._166_._peg_._1211.
- UDP-N-acetylglucosamine + MurAc(oyl-L-Ala-D-gamma-Glu-L-Lys-D-Ala-D-Ala)-diphospho- undecaprenol <-> UDP + Undecaprenyl-diphospho-N-acetylmuramoyl-(N-acetylglucosamine)-L-alanyl-gamma-D-glutamyl-L-lysyl-D-alanyl-D-alanine in the cytosol. UDP-N-acetyl-D-glucosamine:N-acetyl-alpha-D-muramyl(oyl-L-Ala-gamma-D-Glu-L-Lys-D-Ala-D-Ala)-diphosphoundecaprenol 4-beta-N-acetylglucosaminlytransferase (EC 2.4.1.227), encoded by 47715_._166_._peg_._1209 or 47715_._166_._peg_._1210 or 47715_._166_._peg_._1211.
- ATP + NH3 + Undecaprenyl-diphospho-N-acetylmuramoyl-(N-acetylglucosamine)-L-alanyl-gamma-D-glutamyl-L-lysyl-D-alanyl-D-alanine -> ADP + Phosphate + H+ + Undecaprenyl-diphospho-N-acetylmuramoyl-(N-acetylglucosamine)-L-alanyl-D-isoglutaminyl-L-lysyl-D-alanyl-D-alanine in the cytosol. Undecaprenyl-diphospho-N-acetylmuramoyl-(N-acetylglucosamine)-L-alanyl-gamma-D-glutamyl-L-lysyl-D-alanyl-D-alanine:ammonia ligase (ADP-forming) (EC 6.3.5.-), encoded by 47715_._166_._peg_._2258.